One subsystem of AGORA2 Escherichia coli FDA507, a genome-scale metabolic model of Escherichia coli FDA507, version 2.01: 23 reactions and 22 genes.

1. Carbamoyl-Phosphate Synthase (Glutamine-Hydrolysing), EC 6.3.5.5
   2 ATP + L-glutamine + H2O + Bicarbonate → 2 ADP + Carbamoyl phosphate + L-glutamate + 2 H+ + phosphate  (cytosol)
   Genes: 1005472.3.91_4.peg or 1005472.3.92_1.peg

2. aspartate carbamoyltransferase, EC 2.1.3.2
   L-aspartate + Carbamoyl phosphate → N-Carbamoyl-L-aspartate + H+ + phosphate  (cytosol)
   Genes: 1005472.3.5285_5.peg

3. Dihydroorotase, EC 3.5.2.3
   (S)-dihydroorotate + H2O ⇌ N-Carbamoyl-L-aspartate + H+  (cytosol)
   Genes: 1005472.3.1496_6.peg

4. CTP Synthase (Glutamine), EC 6.3.4.2
   ATP + L-glutamine + H2O + UTP → ADP + CTP + L-glutamate + 2 H+ + phosphate  (cytosol)
   Genes: 1005472.3.3659_19.peg

5. dihydoorotic acid dehydrogenase (quinone8), EC 1.3.5.2
   (S)-dihydroorotate + Ubiquinone-8 → Orotate + Ubiquinol-8  (cytosol)
   Genes: 1005472.3.1144_12.peg

6. Orotidine-5-phosphate pyrophosphate phosphoribosyltransferase, EC 2.4.2.10
   Orotate + 5-Phospho-alpha-D-ribose 1-diphosphate → Orotidine 5-phosphate + Diphosphate  (cytosol)
   Genes: 1005472.3.4599_13.peg

7. Orotidine-5-Phosphate Decarboxylase, EC 4.1.1.23
   H+ + Orotidine 5-phosphate → CO2 + UMP  (cytosol)
   Genes: 1005472.3.1920_14.peg

8. dihydroorotic acid (menaquinone-8), EC 1.3.5.2
   (S)-dihydroorotate + Menaquinone 8 → Menaquinol 8 + Orotate  (cytosol)
   Genes: 1005472.3.1144_12.peg

9. Uridine Kinase (ATP:Uridine), EC 2.7.1.213, 2.7.1.48
   ATP + Uridine → ADP + H+ + UMP  (cytosol)
   Genes: BD37_RS11800 or WP_001295424.1 or (BD37_RS08070 or WP_000808389.1)

10. cytidine kinase (dCTP:Cytidine), EC 2.7.1.48
   Cytidine + dCTP → CMP + dCDP + H+  (cytosol)
   Genes: BD37_RS11800 or (WP_000808389.1 or BD37_RS08070)

11. cytidine kinase (dUTP:Cytidine), EC 2.7.1.48
   Cytidine + dUTP → CMP + dUDP + H+  (cytosol)
   Genes: BD37_RS11800 or (BD37_RS08070 or WP_000808389.1)

12. cytidine kinase (dATP:Cytidine), EC 2.7.1.48
   Cytidine + dATP → CMP + dADP + H+  (cytosol)
   Genes: BD37_RS11800 or (BD37_RS08070 or WP_000808389.1)

13. cytidine kinase (dGTP:Cytidine), EC 2.7.1.48
   Cytidine + dGTP → CMP + dGDP + H+  (cytosol)
   Genes: BD37_RS11800 or (BD37_RS08070 or WP_000808389.1)

14. cytidine kinase (dTTP:Cytidine), EC 2.7.1.48
   Cytidine + dTTP → CMP + dTDP + H+  (cytosol)
   Genes: BD37_RS11800 or (WP_000808389.1 or BD37_RS08070)

15. uridine kinase (GTP:Uridine), EC 2.7.1.48
   GTP + Uridine → GDP + H+ + UMP  (cytosol)
   Genes: BD37_RS11800 or WP_001295424.1 or (BD37_RS08070 or WP_000808389.1)

16. uridine kinase (ITP:Uridine), EC 2.7.1.48
   ITP(3-) + Uridine → H+ + IDP(3-) + UMP  (cytosol)
   Genes: BD37_RS11800 or WP_001295424.1 or (WP_000808389.1 or BD37_RS08070)

17. uridine kinase (UTP:Uridine), EC 2.7.1.48
   Uridine + UTP → H+ + UDP + UMP  (cytosol)
   Genes: BD37_RS11800 or (BD37_RS08070 or WP_000808389.1)

18. uridine kinase (dCTP:Uridine), EC 2.7.1.48
   dCTP + Uridine → dCDP + H+ + UMP  (cytosol)
   Genes: BD37_RS11800 or (BD37_RS08070 or WP_000808389.1)

19. uridine kinase (dUTP:Uridine), EC 2.7.1.48
   dUTP + Uridine → dUDP + H+ + UMP  (cytosol)
   Genes: BD37_RS11800 or (BD37_RS08070 or WP_000808389.1)

20. uridine kinase (dATP:Uridine), EC 2.7.1.48
   dATP + Uridine → dADP + H+ + UMP  (cytosol)
   Genes: BD37_RS11800 or (BD37_RS08070 or WP_000808389.1)

21. uridine kinase (dGTP:Uridine), EC 2.7.1.48
   dGTP + Uridine → dGDP + H+ + UMP  (cytosol)
   Genes: BD37_RS11800 or (BD37_RS08070 or WP_000808389.1)

22. uridine kinase (dTTP:Uridine), EC 2.7.1.48
   dTTP + Uridine → dTDP + H+ + UMP  (cytosol)
   Genes: BD37_RS11800 or (WP_000808389.1 or BD37_RS08070)

23. yUMP synthetase, EC 4.2.1.70
   alpha-D-Ribose 5-phosphate + uracil ⇌ H2O + Pseudouridine 5-phosphate  (cytosol)
   Genes: (BD37_RS10240 and BD37_RS06255) or ((WP_000079092.1 or BD37_RS08980) and BD37_RS17465 and BD37_RS16200 and BD37_RS11075 and (WP_000846342.1 or BD37_RS18155) and BD37_RS24520)

Subsystem: Pyrimidine synthesis